One subsystem of Mada85 (Talon-Jost/SynCom), a genome-scale metabolic model of an organism or community that the file does not name: 3 reactions and 3 genes.

- NADP + 5-10-Methylenetetrahydrofolate <=> NADPH + 5-10-Methenyltetrahydrofolate in the cytosol. 5,10-methylenetetrahydrofolate:NADP+ oxidoreductase (EC 1.5.1.5), encoded by gnl_DSMZ_unitig_0_quiver_consensus_2479890_2479057. KEGG R01220; MetaNetX MNXR101749.
- H2O + 5-10-Methenyltetrahydrofolate <=> H+ + 10-Formyltetrahydrofolate in the cytosol. 5,10-Methenyltetrahydrofolate 5-hydrolase(decyclizing) (EC 3.5.4.9), encoded by gnl_DSMZ_unitig_0_quiver_consensus_2479884_2479054. KEGG R01655; MetaNetX MNXR101748.
- H2O + 10-Formyltetrahydrofolate => H+ + Formate + Tetrahydrofolate in the cytosol. 10-Formyltetrahydrofolate amidohydrolase (EC 3.5.1.10), encoded by gnl_DSMZ_unitig_0_quiver_consensus_1023362_1024192. KEGG R00944; MetaNetX MNXR99669.

Genes: gnl_DSMZ_unitig_0_quiver_consensus_1023362_1024192, gnl_DSMZ_unitig_0_quiver_consensus_2479890_2479057, gnl_DSMZ_unitig_0_quiver_consensus_2479884_2479054

Subsystem: formaldehyde oxidation VII (THF pathway)